Lipopolysaccharide biosynthesis in Ochrobactrum anthropi (strain ATCC 49188 / DSM 6882 / NCTC 12168)
Subsystem of Path2Models BMID000000140709, a genome-scale metabolic model of Ochrobactrum anthropi (strain ATCC 49188 / DSM 6882 / NCTC 12168). It holds 12 reactions and 15 genes.
The model assigns no subsystems; reactions are grouped by the KEGG pathway of their KEGG reaction, so a group may be only a fragment of its pathway. Arrows are two-way because the pipeline did not curate directions.

1. R05146 (MNXR37169_i), EC 2.3.1.-
   (KDO)2-(lauroyl)-lipid IVA + holo-[acyl-carrier protein] <-> a dodecanoyl-[acp] + (KDO)2-lipid IVA  (intracellular)
   Genes: Oant_2375
   KEGG R05146

2. CMP-3-deoxy-D-manno-oct-2-ulosonate:(KDO)-lipid IVA 3-deoxy-D-manno-oct-2-ulosonate transferase (MNXR3620_i), EC 2.4.99.13
   H(+) + CMP + (KDO)2-lipid IVA <-> (KDO)-lipid IVA + CMP-3-deoxy-D-manno-octulosonate  (intracellular)
   Genes: Oant_3046 or MetaCyc_GJIT_3099_MONOMER
   KEGG R05074, R06285

3. CTP:3-deoxy-D-manno-octulosonate cytidylyltransferase (MNXR3174_i), EC 2.7.7.38
   H(+) + diphosphate(3-) + CMP-3-deoxy-D-manno-octulosonate <-> CTP(3-) + 3-deoxy-D-manno-octulosonate  (intracellular)
   Genes: Oant_0017 or MetaCyc_GJIT_17_MONOMER
   KEGG R03351

4. 3-Deoxy-D-manno-octulosonate-8-phosphate 8-phosphohydrolase (MNXR3175_i), EC 3.1.3.45
   phosphate + 3-deoxy-D-manno-octulosonate <-> 8-phosphonato-3-deoxy-D-manno-oct-2-ulosonate(3-) + H2O  (intracellular)
   KEGG R03350

5. phosphoenolpyruvate:D-arabinose-5-phosphate C-(1-carboxyvinyl)transferase (phosphate-hydrolysing, 2-carboxy-2-oxoethyl-forming) (MNXR3176_i), EC 2.5.1.55, 4.1.2.16
   D-arabinose 5-phosphate + H2O + phosphoenolpyruvate <-> 8-phosphonato-3-deoxy-D-manno-oct-2-ulosonate(3-) + phosphate  (intracellular)
   Genes: Oant_2055 or MetaCyc_GJIT_2091_MONOMER
   KEGG R03254

6. CMP-3-deoxy-D-manno-oct-2-ulosonate:lipid IVA 3-deoxy-D-manno-oct-2-ulosonate transferase (MNXR3619_i), EC 2.4.99.12
   H(+) + (KDO)-lipid IVA + CMP <-> lipid IVA(4-) + CMP-3-deoxy-D-manno-octulosonate  (intracellular)
   Genes: Oant_3046 or MetaCyc_GJIT_3099_MONOMER
   KEGG R04658

7. ATP:2,3,2',3'-tetrakis(3-hydroxytetradecanoyl)-D-glucosaminyl-beta-D-1,6-glucosaminyl-alpha-phosphate 4-O'-phosphotransferase (MNXR5010_i), EC 2.7.1.130
   H(+) + lipid IVA(4-) + ADP <-> lipid A disaccharide + ATP  (intracellular)
   Genes: Oant_3047 or MetaCyc_GJIT_3100_MONOMER
   KEGG R04657

8. UDP-2,3-bis(3-hydroxytetradecanoyl)glucosamine:2,3-bis-(3-hydroxytetradecanoyl)-alpha-D-glucosaminyl-1-phosphate 2,3-bis(3-hydroxytetradecanoyl)-glucosaminyltransferase (MNXR55674_i), EC 2.4.1.182
   H(+) + lipid A disaccharide + UDP <-> UDP-2,3-bis(3-hydroxytetradecanoyl)-D-glucosamine(2-) + lipid X(2-)  (intracellular)
   Genes: Oant_2041 or MetaCyc_GJIT_2077_MONOMER
   KEGG R04606

9. UDP-2,3-bis[(3R)-3-hydroxymyristoyl]-alpha-D-glucosamine 2,3-bis[(3R)-3-hydroxymyristoyl]-beta-D-glucosaminyl 1-phosphate phosphohydrolase (MNXR5314_i), EC 3.6.1.54
   2 H(+) + lipid X(2-) + UMP(2-) <-> UDP-2,3-bis(3-hydroxytetradecanoyl)-D-glucosamine(2-) + H2O  (intracellular)
   KEGG R04549

10. (3R)-3-hydroxymyristoyl-[acyl-carrier protein]:UDP-3-O-[(3R)-3-hydroxymyristoyl]-alpha-D-glucosamine N-acetyltransferase (MNXR36061_i), EC 2.3.1.191
   UDP-2,3-bis(3-hydroxytetradecanoyl)-D-glucosamine(2-) + holo-[acyl-carrier protein] <-> (3R)-3-Hydroxytetradecanoyl-[acyl-carrier protein] + UDP-3-O-[(3R)-3-hydroxytetradecanoyl]-D-glucosamine(1-)  (intracellular)
   Genes: Oant_2037
   KEGG R04550

11. (R)-3-Hydroxytetradecanoly-[acyl-carrier-protein]:UDP-N-acetyl-glucosamine 3-O-(3-hydroxytetradecanoyl)transferase (MNXR36064_i), EC 2.3.1.129
   UDP-3-O-[(3R)-3-hydroxytetradecanoyl]-N-acetyl-alpha-D-glucosamine + holo-[acyl-carrier protein] <-> (3R)-3-Hydroxytetradecanoyl-[acyl-carrier protein] + UDP-N-acetyl-alpha-D-glucosamine(2-)  (intracellular)
   Genes: Oant_2039
   KEGG R04567

12. UDP-3-O-[(3R)-3-hydroxymyristoyl]-N-acetylglucosamine amidohydrolase (MNXR56025_i), EC 3.5.1.108
   H2O + UDP-3-O-[(3R)-3-hydroxytetradecanoyl]-N-acetyl-alpha-D-glucosamine <-> UDP-3-O-[(3R)-3-hydroxytetradecanoyl]-D-glucosamine(1-) + acetate  (intracellular)
   Genes: Oant_1751 or MetaCyc_GJIT_1780_MONOMER
   KEGG R04587

Genes: Oant_0017, MetaCyc_GJIT_17_MONOMER, Oant_3047, MetaCyc_GJIT_3100_MONOMER, Oant_2041, MetaCyc_GJIT_2077_MONOMER, Oant_2375, Oant_3046, MetaCyc_GJIT_3099_MONOMER, Oant_2055, MetaCyc_GJIT_2091_MONOMER, Oant_2037, Oant_1751, MetaCyc_GJIT_1780_MONOMER, Oant_2039